KBase model GCF_001719165.1: Glutathione metabolism
Organism: Erythrobacter litoralis
6 reactions and 11 genes.
The model file names no subsystems; reactions are grouped by the subsystem or pathway that their identifiers have in BiGG, VMH, KEGG or MetaCyc, so a group may be only a fragment of its pathway.

1. gamma-L-Glutamyl-L-cysteine:glycine ligase (ADP-forming), EC 6.3.2.3
   ATP + Glycine + gamma-Glutamylcysteine → ADP + Phosphate + GSH + H+  (cytosol)
   Genes: Ga0102493_RS07885 and Ga0102493_RS10480

2. Glutathione:hydrogen-peroxide oxidoreductase, EC 1.11.1.9
   H2O2 + 2 GSH → 2 H2O + Oxidized glutathione  (cytosol)
   Genes: Ga0102493_RS06955

3. glutathione:NADP+ oxidoreductase, EC 1.6.4.2, 1.8.1.7
   NADP + 2 GSH ⇌ NADPH + H+ + Oxidized glutathione  (cytosol)
   Genes: Ga0102493_RS09005

4. glutathione gamma-glutamylaminopeptidase, EC 2.3.2.2, 3.4.19.13
   H2O + GSH ⇌ L-Glutamate + Cys-Gly  (cytosol)
   Genes: Ga0102493_RS15320

5. L-Glutamate:L-cysteine gamma-ligase (ADP-forming), EC 6.3.2.2
   ATP + L-Glutamate + L-Cysteine → ADP + Phosphate + H+ + gamma-Glutamylcysteine  (cytosol)
   Genes: Ga0102493_RS10425

6. L-cysteinylglycine dipeptidase, EC 3.4.11.1, 3.4.11.2, 3.4.11.23
   H2O + Cys-Gly ⇌ Glycine + L-Cysteine  (cytosol)
   Genes: Ga0102493_RS11945 or Ga0102493_RS05200 or Ga0102493_RS00920 or Ga0102493_RS02770 or Ga0102493_RS11955 or Ga0102493_RS02770

Genes: Ga0102493_RS07885, Ga0102493_RS10480, Ga0102493_RS10425, Ga0102493_RS11945, Ga0102493_RS05200, Ga0102493_RS00920, Ga0102493_RS02770, Ga0102493_RS11955, Ga0102493_RS06955, Ga0102493_RS15320, Ga0102493_RS09005